A KEGG organism pathway
Organism: Burkholderia humptydooensis 2002721687 (Prokaryotes > Bacteria > Betaproteobacteria > Burkholderia)
Projected from a reference pathway through KEGG orthologs, so not all of it need apply to this organism.

Reactions:
Propenoyl-CoA <=> 3-Hydroxypropionyl-CoA. 3-Hydroxypropionyl-CoA <=> Propenoyl-CoA + H2O (R03045, EC 4.2.1.17). Catalysed by enoyl-CoA hydratase: BW21_627; 3-hydroxyacyl-CoA dehydrogenase / enoyl-CoA hydratase / 3-hydroxybutyryl-CoA epimerase: BW21_136.
3-Oxopropanoate => Acetyl-CoA. 3-Oxopropanoate + CoA + NAD+ <=> Acetyl-CoA + CO2 + NADH + H+ (R00705, EC 1.2.1.18, 1.2.1.27). Catalysed by malonate-semialdehyde dehydrogenase (acetylating) / methylmalonate-semialdehyde dehydrogenase: mmsA (BW21_211), mmsA (BW21_5113), mmsA (BW21_5247).
3-Oxopropanoate => Acetyl-CoA. 3-Oxopropanoate + CoA + NADP+ <=> Acetyl-CoA + CO2 + NADPH + H+ (R00706, EC 1.2.1.18). Catalysed by malonate-semialdehyde dehydrogenase (acetylating) / methylmalonate-semialdehyde dehydrogenase: mmsA.
3-Oxopropanoate <=> beta-Alanine. L-Alanine + 3-Oxopropanoate <=> Pyruvate + beta-Alanine (R00907, EC 2.6.1.18). Catalysed by beta-alanine--pyruvate transaminase: BW21_1050, BW21_5246.
beta-Alanine <=> 3-Oxopropanoate. beta-Alanine + 2-Oxoglutarate <=> 3-Oxopropanoate + L-Glutamate (R00908, EC 2.6.1.19). Catalysed by 4-aminobutyrate aminotransferase: gabT (BW21_3970).
beta-Alanine => Pantothenate. ATP + (R)-Pantoate + beta-Alanine <=> AMP + Diphosphate + Pantothenate (R02473, EC 6.3.2.1). Catalysed by pantoate--beta-alanine ligase: panC (BW21_2974).
L-Aspartate => beta-Alanine. L-Aspartate <=> beta-Alanine + CO2 (R00489, EC 4.1.1.11). Catalysed by aspartate 1-decarboxylase: panD (BW21_2975).
5,6-Dihydrouracil <=> 3-Ureidopropionate. 5,6-Dihydrouracil + H2O <=> 3-Ureidopropionate (R02269, EC 3.5.2.2). Catalysed by dihydropyrimidinase: hydA (BW21_6332).
3-Ureidopropionate <=> beta-Alanine. 3-Ureidopropionate + H2O <=> beta-Alanine + CO2 + Ammonia (R00905, EC 3.5.1.6). Catalysed by beta-ureidopropionase / N-carbamoyl-L-amino-acid hydrolase: BW21_2884, BW21_4351, BW21_4535.
3-Aminopropanal => beta-Alanine. 3-Aminopropanal + NAD+ + H2O <=> beta-Alanine + NADH + H+ (R00904, EC 1.2.1.3). Catalysed by aldehyde dehydrogenase (NAD+): BW21_1874, BW21_2950.
4-Aminobutyraldehyde => 4-Aminobutanoate. 4-Aminobutyraldehyde + NAD+ + H2O <=> 4-Aminobutanoate + NADH + H+ (R02549, EC 1.2.1.19, 1.2.1.3). Catalysed by aldehyde dehydrogenase (NAD+): BW21_1874, BW21_2950; aminobutyraldehyde dehydrogenase: BW21_4915.

This pathway is beta-Alanine metabolism - Burkholderia humptydooensis 2002721687.
KEGG pathway bul00410
Class: Metabolism > Metabolism of other amino acids
